Bacteroides sp. 2_1_33B (cgj-tang/MAMBO_MCMC_run): Histidine metabolism
Organism: Bacteroides sp.
14 reactions and 15 genes.
The model file names no subsystems; reactions are grouped by the subsystem or pathway that their identifiers have in BiGG, VMH, KEGG or MetaCyc, so a group may be only a fragment of its pathway.

1. histidinol-phosphatase (HISTP), EC 3.1.3.15
   H2O + L-Histidinol phosphate => L-Histidinol + phosphate  (cytosol)
   Genes: 469589.3.peg.317 [g379] or 469589.3.peg.565 [g380]

2. histidinol dehydrogenase (HISTD), EC 1.1.1.23
   H2O + L-Histidinol + 2 NAD+ => 3 H+ + L-histidine + 2 NADH  (cytosol)
   Genes: 469589.3.peg.567 [g377]

3. histidase (HISD), EC 4.3.1.3
   L-histidine => Ammonium + Urocanate  (cytosol)
   Genes: 0000000.0.peg.1776 [g376]

4. Urocanase (URCN), EC 2.7.4.14
   H2O + Urocanate => 4-Imidazolone-5-propanoate  (cytosol)
   Genes: 0000000.0.peg.1780 [g701]

5. Imidazolonepropionase (IZPN), EC 3.5.2, 3.5.2.7
   4-Imidazolone-5-propanoate + H2O => N-Formimidoyl-L-glutamate + H+  (cytosol)
   Genes: 0000000.0.peg.1778 [g416]

6. L-histidinol:NAD+ oxidoreductase (HISTDOX)
   L-Histidinol + NAD+ <=> H+ + L-Histidinal + NADH  (cytosol)
   Genes: 0000000.0.peg.567 [g378]

7. L-histidinal:NAD+ oxidoreductase (HISTLOX)
   H2O + L-Histidinal + NAD+ => 2 H+ + L-histidine + NADH  (cytosol)
   Genes: 0000000.0.peg.567 [g378]

8. phosphoribosylpyrophosphate synthetase (PRPPS), EC 2.7.6.1
   ATP + alpha-D-Ribose 5-phosphate <=> AMP + H+ + 5-Phospho-alpha-D-ribose 1-diphosphate  (cytosol)
   Genes: 0000000.0.peg.1395 [g586]

9. ATP phosphoribosyltransferase (ATPPRT), EC 2.4.2.17
   ATP + 5-Phospho-alpha-D-ribose 1-diphosphate => Diphosphate + 1-(5-Phosphoribosyl)-ATP  (cytosol)
   Genes: 469589.3.peg.568 [g144]

10. phosphoribosyl-ATP pyrophosphatase (PRATPP), EC 3.6.1.31
   H2O + 1-(5-Phosphoribosyl)-ATP => H+ + Diphosphate + 1-(5-Phosphoribosyl)-AMP  (cytosol)
   Genes: 0000000.0.peg.2586 [g579]

11. phosphoribosyl-AMP cyclohydrolase (PRAMPC), EC 3.5.4.19
   H2O + 1-(5-Phosphoribosyl)-AMP => 1-(5-Phosphoribosyl)-5-[(5-phosphoribosylamino)methylideneamino]imidazole-4-carboxamide  (cytosol)
   Genes: 0000000.0.peg.2586 [g579]

12. 1-(5-phosphoribosyl)-5-[(5-phosphoribosylamino)methylideneamino)imidazole-4-carboxamide isomerase (PRMICI), EC 5.3.1.16
   1-(5-Phosphoribosyl)-5-[(5-phosphoribosylamino)methylideneamino]imidazole-4-carboxamide <=> 5-[(5-phospho-1-deoxyribulos-1-ylamino)methylideneamino]-1-(5-phosphoribosyl)imidazole-4-carboxamide  (cytosol)
   Genes: 0000000.0.peg.2584 [g582]

13. Imidazole-glycerol-3-phosphate synthase (IG3PS), EC 2.4.2.-
   L-glutamine + 5-[(5-phospho-1-deoxyribulos-1-ylamino)methylideneamino]-1-(5-phosphoribosyl)imidazole-4-carboxamide => 5-Amino-1-(5-Phospho-D-ribosyl)imidazole-4-carboxamide + D-erythro-1-(Imidazol-4-yl)glycerol 3-phosphate + L-glutamate(1-) + H+  (cytosol)
   Genes: 469589.3.peg.1223 [g348] or 469589.3.peg.2315 [g349] or 469589.3.peg.2316 [g350] or 469589.3.peg.2583 [g399]

14. imidazoleglycerol-phosphate dehydratase (IGPDH), EC 4.2.1.19
   D-erythro-1-(Imidazol-4-yl)glycerol 3-phosphate => H2O + 3-(Imidazol-4-yl)-2-oxopropyl phosphate  (cytosol)
   Genes: 469589.3.peg.565 [g380]